NAD de novo biosynthesis IV (anaerobic) in an organism or community that the file does not name
Subsystem of B_producta (DriesClose/Validation-PaRMMoSaHN), a genome-scale metabolic model of an organism or community that the file does not name. It holds 6 reactions and 4 genes.

1. ATP:nicotinamide-nucleotide adenylyltransferase, EC 2.7.7.18
   ATP + Nicotinamide ribonucleotide <-> PPi + NAD  (cytosol)
   Genes: OCPOBL_07080

2. glycerone phosphate:iminosuccinate alkyltransferase (cyclizing), EC 2.5.1.72
   Iminoaspartate + Glycerone-phosphate -> 2 H2O + Phosphate + Quinolinate  (cytosol)
   Genes: OCPOBL_14040

3. Nicotinate-nucleotide:pyrophosphate phosphoribosyltransferase (carboxylating), EC 2.4.2.19
   H+ + PRPP + Quinolinate -> PPi + CO2 + Nicotinate ribonucleotide  (cytosol)
   Genes: OCPOBL_14030

4. ATP:nicotinamide-nucleotide adenylyltransferase, EC 2.7.7.18
   ATP + Nicotinate ribonucleotide <-> PPi + Deamido-NAD  (cytosol)
   Genes: OCPOBL_07080

5. deamido-NAD+:ammonia ligase (AMP-forming), EC 6.3.5.1
   NH3 + ATP + Deamido-NAD -> PPi + 2 H+ + NAD + AMP  (cytosol)
   Genes: OCPOBL_24195

6. Deamido-NAD+:L-glutamine amido-ligase (AMP-forming), EC 6.3.5.1
   H2O + ATP + L-Glutamine + Deamido-NAD -> PPi + 2 H+ + NAD + L-Glutamate + AMP  (cytosol)
   Genes: OCPOBL_24195